AGORA 1.03 Bifidobacterium longum longum CCUG 52486: Terpenoid backbone biosynthesis
Organism: Bifidobacterium longum longum CCUG 52486
10 reactions and 7 genes.

1. 1-deoxy-D-xylulose 5-phosphate synthase, EC 2.2.1.7
   Glyceraldehyde 3-phosphate + H+ + pyruvate → CO2 + 1-deoxy-D-xylulose 5-phosphate  (cytosol)
   Genes: 537937.5.peg.119

2. 1-deoxy-D-xylulose reductoisomerase, reversible
   1-deoxy-D-xylulose 5-phosphate + H+ + NADPH ⇌ 2-C-methyl-D-erythritol 4-phosphate + NADP+  (cytosol)
   Genes: 537937.5.peg.2050

3. 2-C-methyl-D-erythritol 4-phosphate cytidylyltransferase, EC 2.7.7.60
   2-C-methyl-D-erythritol 4-phosphate + CTP + H+ → 4-(cytidine 5-diphospho)-2-C-methyl-D-erythritol + Diphosphate  (cytosol)
   Genes: 537937.5.peg.321

4. 4-(cytidine 5-diphospho)-2-C-methyl-D-erythritol kinase, EC 2.7.1.148
   4-(cytidine 5-diphospho)-2-C-methyl-D-erythritol + ATP → 2-phospho-4-(cytidine 5-diphospho)-2-C-methyl-D-erythritol + ADP + H+  (cytosol)
   Genes: 537937.5.peg.650

5. 2-C-methyl-D-erythritol 2,4-cyclodiphosphate synthase, EC 4.6.1.12
   2-phospho-4-(cytidine 5-diphospho)-2-C-methyl-D-erythritol → 2-C-methyl-D-erythritol 2,4-cyclodiphosphate + CMP  (cytosol)
   Genes: 537937.5.peg.765

6. 2C-methyl-D-erythritol 2,4 cyclodiphosphate dehydratase
   2-C-methyl-D-erythritol 2,4-cyclodiphosphate + NADH → 1-hydroxy-2-methyl-2-(E)-butenyl 4-diphosphate + H2O + NAD+  (cytosol)
   Genes: 537937.5.peg.2051

7. 1-hydroxy-2-methyl-2-(E)-butenyl 4-diphosphate reductase (dmpp), EC 1.17.1.2
   1-hydroxy-2-methyl-2-(E)-butenyl 4-diphosphate + H+ + NADH → Dimethylallyl diphosphate + H2O + NAD+  (cytosol)
   Genes: 537937.5.peg.1398

8. 4-hydroxy-3-methylbut-2-enyl diphosphate reductase (NADP), reversible
   1-hydroxy-2-methyl-2-(E)-butenyl 4-diphosphate + H+ + NADPH ⇌ Dimethylallyl diphosphate + H2O + NADP+  (cytosol)
   Genes: 537937.5.peg.1398

9. 1-hydroxy-2-methyl-2-(E)-butenyl 4-diphosphate reductase (ipdp), EC 1.17.1.2
   1-hydroxy-2-methyl-2-(E)-butenyl 4-diphosphate + H+ + NADH → H2O + Isopentenyl diphosphate + NAD+  (cytosol)
   Genes: 537937.5.peg.1398

10. isopentenyl-diphosphateNAD(P)+ oxidoreductase
   1-hydroxy-2-methyl-2-(E)-butenyl 4-diphosphate + H+ + NADPH → H2O + Isopentenyl diphosphate + NADP+  (cytosol)
   Genes: 537937.5.peg.1398

Genes: 537937.5.peg.650, 537937.5.peg.1398, 537937.5.peg.2050, 537937.5.peg.119, 537937.5.peg.2051, 537937.5.peg.765, 537937.5.peg.321